DNA replication - Bartonella quintana Toulouse
KEGG pathway bqu03030
Organism: Bartonella quintana Toulouse (Prokaryotes > Bacteria > Alphaproteobacteria > Bartonella)
Projected from a reference pathway through KEGG orthologs, so not all of it need apply to this organism.
Class: Genetic Information Processing > Replication and repair

[Genes]
* dnaQ (BQ00050): DNA polymerase III epsilon chain [K02342; EC 2.7.7.7]
* dnaE (BQ07620): DNA polymerase III alpha subunit [K02337; EC 2.7.7.7]
* dnaX (BQ02200): DNA polymerase III subunit tau [K02343; EC 2.7.7.7]
* dnaC (BQ06100): DNA polymerase III, delta prime subunit [K02341; EC 2.7.7.7]
* BQ13150: hypothetical protein [K02340; EC 2.7.7.7]
* BQ04640: hypothetical protein [K02339; EC 2.7.7.7]
* dnaN (BQ01120): DNA polymerase III, beta chain [K02338; EC 2.7.7.7]
* dnaB (BQ04460): Replicative DNA helicase [K02314; EC 5.6.2.3]
* dnaG (BQ09170): DNA primase [K02316; EC 2.7.7.101]
* ssb (BQ07860): Single-strand binding protein (ssb) [K03111]
* rnhA (BQ03620): Ribonuclease HI [K03469; EC 3.1.26.4]
* rnhB (BQ03420): Ribonuclease HII [K03470; EC 3.1.26.4]
* polA (BQ00060): DNA polymerase I [K02335; EC 2.7.7.7]
* ligA (BQ08760): DNA ligase [K01972; EC 6.5.1.2]
